One subsystem of iAT_PLT_636 (SBRG/bigg_models_data), a genome-scale metabolic model of an organism or community that the file does not name: 8 reactions and 5 genes.

1. Xanthine oxidase, EC 1.17.3.2
   O2 peroxisome + H2O peroxisome + Hypoxanthine peroxisome <-> Xanthine peroxisome + Hydrogen peroxide peroxisome  (peroxisome)
   Genes: 7498

2. Xanthine  oxidase,peroxisomal, EC 1.17.3.2
   Xanthine peroxisome + H2O peroxisome + O2 peroxisome <-> Urate peroxisome + Hydrogen peroxide peroxisome  (peroxisome)
   Genes: 7498

3. 5'-nucleotidase (IMP), EC 3.1.3.5, 3.1.3.99
   IMP cytosol + H2O cytosol -> Phosphate cytosol + Inosine cytosol  (cytosol)
   Genes: 93034 or 22978

4. Purine-nucleoside phosphorylase (Inosine), EC 2.4.2.1, 2.4.2.15
   Phosphate cytosol + Inosine cytosol <-> Hypoxanthine cytosol + alpha-D-Ribose 1-phosphate cytosol  (cytosol)
   Genes: 4860

5. Purine-nucleoside phosphorylase (Deoxyinosine), EC 2.4.2.1, 2.4.2.4
   Deoxyinosine cytosol + Phosphate cytosol <-> 2-Deoxy-D-ribose 1-phosphate cytosol + Hypoxanthine cytosol  (cytosol)
   Genes: 4860

6. Purine-nucleoside phosphorylase (Deoxyadenosine), EC 2.4.2.1
   Phosphate cytosol + Deoxyadenosine cytosol <-> 2-Deoxy-D-ribose 1-phosphate cytosol + Adenine cytosol  (cytosol)
   Genes: 4860

7. Purine-nucleoside phosphorylase (Guanosine), EC 2.4.2.1, 2.4.2.15
   Guanosine cytosol + Phosphate cytosol <-> Guanine cytosol + alpha-D-Ribose 1-phosphate cytosol  (cytosol)
   Genes: 4860

8. Adenosine deaminase, EC 3.5.4.4
   H+ cytosol + Adenosine cytosol + H2O cytosol -> Inosine cytosol + Ammonium cytosol  (cytosol)
   Genes: 100

Subsystem: Purine Catabolism